Taurine and hypotaurine metabolism in Firmicutes bacterium CAG:552 (metagenomic species pangenome msp_1102)
Subsystem of Gut microbiome atlas model msp_1102, a genome-scale metabolic model of Firmicutes bacterium CAG:552 (metagenomic species pangenome msp_1102). It holds 3 reactions.
The model file names no subsystems; reactions are grouped by the subsystem or pathway that their identifiers have in BiGG, VMH, KEGG or MetaCyc, so a group may be only a fragment of its pathway.

reaction | equation | compartment | EC | gene rule | PMID
rxn00173: Acetyl-CoA:orthophosphate acetyltransferase | Phosphate + Acetyl-CoA + H+ ⇌ CoA + Acetylphosphate | cytosol | 2.3.1.8 | - | -
rxn00225: ATP:acetate phosphotransferase | ADP + Acetylphosphate → ATP + Acetate + H+ | cytosol | 2.7.2.1, 2.7.2.15 | - | -
rxn01758 | H2O + NAD + 3-Sulfinoalanine → NADH + H+ + L-Cysteate | cytosol | - | - | -